De Novo Triacylglycerol Biosynthesis TG(10:0/a-25:0/13:0) (SMP0158808)

Organism: Bos taurus
Category: Metabolite Pathway / Metabolic
Propagated by homology from SMP0032039

Description:
A triglyceride (TG, triacylglycerol, TAG, or triacylglyceride) is an ester derived from glycerol and three fatty acids. Triglycerides are the main constituents of body fat in humans and other animals, as well as vegetable fat. They are also present in the blood to enable the bidirectional transference of adipose fat and blood glucose from the liver, and are a major component of human skin oils. (Wikipedia) De novo biosynthesis of triglycerides is also known as the phosphatidic acid pathway, and it is mainly associated with the liver and adipose tissue. All membrane-localized enzymes are coloured dark green in the image. First, dihydroxyacetone phosphate (or glycerone phosphate) from glycolysis is used by the cytosolic enzyme glycerol-3-phosphate dehydrogenase [NAD(+)] to synthesize sn-glycerol 3-phosphate. Second, the mitochondrial outer membrane enzyme glycerol-3-phosphate acyltransferase esterifies an acyl-group to the sn-1 position of sn-glycerol 3-phosphate to form 1-acyl-sn-glycerol 3-phosphate (lysophosphatidic acid or LPA). The next three steps are localized to the endoplasmic reticulum membrane. The enzyme 1-acyl-sn-glycerol-3-phosphate acyltransferase converts LPA into phosphatidic acid (1,2-diacyl-sn-glycerol 3-phosphate) by esterifying an acyl-group to the sn-2 position of the glycerol backbone. Next, magnesium-dependent phosphatidate phosphatase catalyzes the conversion of phosphatidic acid into diacylglycerol. Last, the enzyme diacylglycerol O-acyltransferase synthesizes triacylglycerol from diacylglycerol and a fatty acyl-CoA.

Reactions among these elements:
1. Dihydroxyacetone phosphate + NADH => Glycerol 3-phosphate + NAD; catalyst: Glycerol-3-phosphate dehydrogenase [NAD(+)], cytoplasmic (GPD1)
2. Decanoyl-CoA + Glycerol 3-phosphate => Coenzyme A + LysoPA(10:0/0:0); catalyst: Glycerol-3-phosphate acyltransferase (GNPAT), glycerol-3-phosphate acyltransferase
3. LysoPA(10:0/0:0) + Anteisopentacosanoyl-CoA => Coenzyme A + PA(10:0/a-25:0); catalyst: 1-Acyl-sn-glycerol-3-phosphate acyltransferase (AGPAT1)
4. PA(10:0/a-25:0) + Water => DG(10:0/a-25:0/0:0) + Phosphate; catalyst: Phosphatidate phosphatase
5. DG(10:0/a-25:0/0:0) + Tridecanoyl-CoA => TG(10:0/a-25:0/13:0) + Coenzyme A; catalyst: Diacylglycerol O-acyltransferase

Proteins:
Glycerol-3-phosphate dehydrogenase [NAD(+)], cytoplasmic (GPD1, Q5EA88)

Metabolites:
Anteisopentacosanoyl-CoA; Coenzyme A; Decanoyl-CoA; DG(10:0/a-25:0/0:0); Dihydroxyacetone phosphate; Glycerol 3-phosphate; Hydrogen Ion; LysoPA(10:0/0:0); NAD; NADH; PA(10:0/a-25:0); Phosphate; TG(10:0/a-25:0/13:0); Tridecanoyl-CoA; Water

References:
PMID 16305752, PMID 16276094, PMID 11860120, PMID 19393038, PMID 11827942, PMID 12077321